blankName (saracardoso/Metabolic_Models): Cholesterol biosynthesis 3 (Kandustch-Russell pathway)
Organism: Homo sapiens
16 reactions and 9 genes.

- H+ + lanosterol + NADPH -> 24,25-dihydrolanosterol + NADP+ in the cytosol. MAR01535 (EC 1.3.1.72), encoded by DHCR24.
- 24,25-dihydrolanosterol + H+ + NADPH + O2 -> 4,4-dimethyl-14alpha-hydroxymethyl-5alpha-cholesta-8-en-3beta-ol + H2O + NADP+ in the cytosol. MAR01536 (EC 1.14.13.70), encoded by CYP51A1.
- 4,4-dimethyl-14alpha-hydroxymethyl-5alpha-cholesta-8-en-3beta-ol + H+ + NADPH + O2 -> 4,4-dimethyl-14alpha-formyl-5alpha-cholesta-8-en-3beta-ol + 2 H2O + NADP+ in the cytosol. MAR01538 (EC 1.14.13.70), encoded by CYP51A1.
- 4,4-dimethyl-14alpha-formyl-5alpha-cholesta-8-en-3beta-ol + NADPH + O2 -> 4,4-dimethyl-5alpha-cholesta-8,14-dien-3-beta-ol + formate + H2O + NADP+ in the cytosol. MAR01539 (EC 1.14.13.70), encoded by CYP51A1.
- 4,4-dimethyl-5alpha-cholesta-8,14-dien-3-beta-ol + H+ + NADPH -> 4,4-dimethyl-5alpha-cholesta-8-en-3-beta-ol + NADP+ in the cytosol. MAR01540 (EC 1.3.1.70), encoded by LBR or TM7SF2. PMID 11111101.
- 4,4-dimethyl-5alpha-cholesta-8-en-3-beta-ol + H+ + NADPH + O2 -> 4alpha-hydroxymethyl-4beta-methyl-5alpha-cholesta-8-en-3beta-ol + H2O + NADP+ in the cytosol. MAR01543 (EC 1.14.13.72), encoded by MSMO1 or FAXDC2.
- 4alpha-hydroxymethyl-4beta-methyl-5alpha-cholesta-8-en-3beta-ol + H+ + NADPH + O2 -> 4alpha-formyl-4beta-methyl-5alpha-cholesta-8-en-3beta-ol + 2 H2O + NADP+ in the cytosol. MAR01544 (EC 1.14.13.72), encoded by MSMO1 or FAXDC2.
- 4alpha-formyl-4beta-methyl-5alpha-cholesta-8-en-3beta-ol + H+ + NADPH + O2 -> 4alpha-carboxy-4beta-methyl-5alpha-cholesta-8-en-3beta-ol + H2O + NADP+ in the cytosol. MAR01545 (EC 1.14.13.72), encoded by MSMO1 or FAXDC2.
- 4alpha-carboxy-4beta-methyl-5alpha-cholesta-8-en-3beta-ol + NADP+ -> 4alpha-methyl-5alpha-cholesta-8-en-3-one + CO2 + H+ + NADPH in the cytosol. MAR01546 (EC 1.1.1.170), encoded by NSDHL.
- 4alpha-methyl-5alpha-cholesta-8-en-3-one + H+ + NADPH -> 4alpha-methyl-cholesta-8-enol + NADP+ in the cytosol. MAR01547 (EC 1.1.1.270), encoded by HSD17B7.
- 4alpha-methyl-cholesta-8-enol + H+ + NADPH + O2 -> 4alpha-hydroxymethyl-5alpha-cholesta-8-en-3beta-ol + H2O + NADP+ in the cytosol. MAR01548 (EC 1.14.13.72), encoded by MSMO1 or FAXDC2.
- 4alpha-hydroxymethyl-5alpha-cholesta-8-en-3beta-ol + H+ + NADPH + O2 -> 4alpha-formyl-5alpha-cholesta-8-en-3beta-ol + 2 H2O + NADP+ in the cytosol. MAR01549 (EC 1.14.13.72), encoded by MSMO1 or FAXDC2.
- 4alpha-formyl-5alpha-cholesta-8-en-3beta-ol + H+ + NADPH + O2 -> 4alpha-carboxy-5alpha-cholesta-8-en-3beta-ol + H2O + NADP+ in the cytosol. MAR01550 (EC 1.14.13.72), encoded by MSMO1 or FAXDC2.
- 4alpha-carboxy-5alpha-cholesta-8-en-3beta-ol + NADP+ -> 5alpha-cholesta-8-en-3-one + CO2 + H+ + NADPH in the cytosol. MAR01551 (EC 1.1.1.170), encoded by NSDHL.
- 5alpha-cholesta-8-en-3-one + H+ + NADPH -> cholestenol + NADP+ in the cytosol. MAR01552 (EC 1.1.1.270), encoded by HSD17B7.
- cholestenol -> lathosterol in the cytosol. MAR01553 (EC 5.3.3.5), encoded by EBP. PMID 11111101, 12133002, 4475632, 5810070.

Genes: DHCR24, CYP51A1, LBR, TM7SF2, MSMO1, FAXDC2, NSDHL, HSD17B7, EBP